A KEGG organism pathway
Organism: Enterobacter hormaechei CAV1176 (Prokaryotes > Bacteria > Enterobacteria > Enterobacter)
Projected from a reference pathway through KEGG orthologs, so not all of it need apply to this organism.

Reaction sequence 1:
1. Acetyl-CoA <=> Acetyl phosphate. Acetyl-CoA + Orthophosphate <=> CoA + Acetyl phosphate (R00230, EC 2.3.1.8). Catalysed by phosphate acetyltransferase: AB284_10020.
2. Acetyl phosphate <=> Acetate. ATP + Acetate <=> ADP + Acetyl phosphate (R00315, EC 2.7.2.1). Catalysed by acetate kinase: AB284_10025.

Further reactions:
- Taurine => 5-L-Glutamyl-taurine. (5-L-Glutamyl)-peptide + Taurine <=> Peptide + 5-L-Glutamyl-taurine (R01687, EC 2.3.2.2). Catalysed by gamma-glutamyltranspeptidase / glutathione hydrolase: ggt (AB284_03670), AB284_20615.
- Taurine => Aminoacetaldehyde + Sulfite. Taurine + 2-Oxoglutarate + Oxygen <=> Sulfite + Aminoacetaldehyde + Succinate + CO2 (R05320, EC 1.14.11.17). Catalysed by taurine dioxygenase: tauD (AB284_20380).

This pathway is Taurine and hypotaurine metabolism - Enterobacter hormaechei CAV1176.
KEGG pathway ehm00430
Class: Metabolism > Metabolism of other amino acids

Modules complete in this genome:
- Phosphate acetyltransferase-acetate kinase pathway, acetyl-CoA => acetate (M00579)
